Nitrogen metabolism in an organism or community that the file does not name
Subsystem of ML_bin_13_pep (JianfengLiu1/Biohydrogen_GEMs_iMeta), a genome-scale metabolic model of an organism or community that the file does not name. It holds 6 reactions and 2 genes.
The model file names no subsystems; reactions are grouped by the subsystem or pathway that their identifiers have in BiGG, VMH, KEGG or MetaCyc, so a group may be only a fragment of its pathway.

1. Carbamate kinase (CBMKr), EC 2.7.2.2
   ATP + CO2 + Ammonium <-> ADP + Carbamoyl phosphate + 2 H+  (cytosol)
   Rhea 10152, 10153; KEGG R00150; MetaNetX MNXR96482

2. Glutamate dehydrogenase (NAD) (GDH1), EC 1.4.1.2, 1.4.1.3, 1.4.1.4
   L-Glutamate + H2O + NAD+ <-> 2-Oxoglutarate + 2 H+ + NADH + Ammonia  (cytosol)
   Genes: ML_bin_13_GM001240
   Rhea 15133, 15134; KEGG R00243; MetaNetX MNXR100085

3. Nitrous oxide reductase (nadh) (N2OR), EC 1.7.99.6
   H+ + Nitrous oxide + NADH -> H2O + Nitrogen + NAD+  (cytosol)
   Genes: ML_bin_13_GM001115
   MetaNetX MNXR101796

4. Nitric Oxide reductase (cytochrome b) periplasmic (NORZpp)
   Menaquinol 8 [cytosol] + 2 Nitric oxide [periplasm] -> H2O [periplasm] + Menaquinone 8 [cytosol] + Nitrous oxide [periplasm]
   MetaNetX MNXR102004

5. Nitrite Reductase (Ubiquinole-8, periplasm) (NTRIR3pp)
   2 H+ [periplasm] + Nitrite [periplasm] + 3 Ubiquinol-8 [cytosol] -> 2 H2O [periplasm] + Ammonium [periplasm] + 3 Ubiquinone-8 [cytosol]
   Rhea 29155, 29156; MetaNetX MNXR102064

6. Nitrite Reductase (Menaquinole-8, periplasm) (NTRIR4pp)
   2 H+ [periplasm] + 3 Menaquinol 8 [cytosol] + Nitrite [periplasm] -> 2 H2O [periplasm] + 3 Menaquinone 8 [cytosol] + Ammonium [periplasm]
   Rhea 29163, 29164; MetaNetX MNXR102065

Genes: ML_bin_13_GM001240, ML_bin_13_GM001115